Arabinogalactan biosynthesis - Mycobacterium - Corynebacterium diphtheriae INCA 402
KEGG pathway cdh00572
Organism: Corynebacterium diphtheriae INCA 402 (Prokaryotes > Bacteria > Actinomycetota > Corynebacterium)
The steps and any description are KEGG's general ones. This genome's genes are matched to them by orthology.
Class: Metabolism > Glycan biosynthesis and metabolism

Just like lipoarabinomannan (map00571), arabinogalactan (AG) is a major heteropolysaccharide found on the mycobacterium cell wall. AG consists of a linear galactan chain of galactofuranosyl (Galf) residues covalently connected to peptidoglycan (PG), with branches of three similar arabinan chains comprising arabinofuranosyl (Araf) residues. The non-reducing ends of arabinans are often covalently attached to the long fatty acids of mycolic acids. Thus, the covalently linked network of PG and mycolylated AG, termed the mycolyl-arabinogalactan-peptidoglycan (mAGP) complex, forms an exceptionally robust cell wall and provides a permeability barrier to antibiotics.

Galactofuranan biosynthesis, decaprenyl phosphate + UDP-GlcNAc (+ dTDP-Rha/UDP-Galf) => GL-5 (module M00888, complete in this genome):
1) Decaprenol phosphate + UDP-N-acetyl-D-glucosamine => GlcNAc-pyrophosphoryldecaprenol. UDP-N-acetyl-D-glucosamine + Decaprenol phosphate <=> UMP + GlcNAc-pyrophosphoryldecaprenol (R12075, EC 2.7.8.35). Catalysed by UDP-GlcNAc:undecaprenyl-phosphate/decaprenyl-phosphate GlcNAc-1-phosphate transferase: rfe (CDB402_0919).
2) GlcNAc-pyrophosphoryldecaprenol + dTDP-L-rhamnose => Rhamnosyl-N-acetyl-glucosaminyl-decaprenyl diphosphate. dTDP-L-rhamnose + GlcNAc-pyrophosphoryldecaprenol <=> dTDP + Rhamnosyl-N-acetyl-glucosaminyl-decaprenyl diphosphate (R12077, EC 2.4.1.289). Catalysed by N-acetylglucosaminyl-diphospho-decaprenol L-rhamnosyltransferase: wbbL (CDB402_0594).
3) Rhamnosyl-N-acetyl-glucosaminyl-decaprenyl diphosphate + UDP-alpha-D-galactofuranose => Glycolipid 3. UDP-alpha-D-galactofuranose + Rhamnosyl-N-acetyl-glucosaminyl-decaprenyl diphosphate <=> UDP + Glycolipid 3 (R12078, EC 2.4.1.287). Catalysed by rhamnopyranosyl-N-acetylglucosaminyl-diphospho-decaprenol beta-1,3/1,4-galactofuranosyltransferase: CDB402_0135.
4) Glycolipid 3 => Glycolipid 4. UDP-alpha-D-galactofuranose + Glycolipid 3 <=> UDP + Glycolipid 4 (R12079, EC 2.4.1.287). Catalysed by rhamnopyranosyl-N-acetylglucosaminyl-diphospho-decaprenol beta-1,3/1,4-galactofuranosyltransferase: CDB402_0135.
5) Glycolipid 4 => Glycolipid 5. UDP-alpha-D-galactofuranose + Glycolipid 4 <=> UDP + Glycolipid 5 (R12080, EC 2.4.1.288). Catalysed by galactofuranosylgalactofuranosylrhamnosyl-N-acetylglucosaminyl-diphospho-decaprenol beta-1,5/1,6-galactofuranosyltransferase: glfT (CDB402_2062).

Further reactions:
  AGP + Trehalose monomycolate => mAGP. Trehalose monomycolate + AGP <=> alpha,alpha-Trehalose + mAGP (R13278, EC 2.3.1.-). Catalysed by diacylglycerol O-acyltransferase / trehalose O-mycolyltransferase / mycolyltransferase Ag85: cmtB (CDB402_2058).

Other genes on the map:
  aftA (CDB402_0127): arabinofuranosyl transferase A [K13686; EC 2.4.2.46]
  aftB (CDB402_2059): arabinofuranosyltrasnferase [K13687; EC 2.4.2.-]
  aftC (CDB402_1581): arabinofuranosyl transferase C [K16647; EC 2.4.2.47]
  aftD (CDB402_2035): arabinofuranosyltransferase [K16648; EC 2.4.2.-]
  lytR1 (CDB402_0593): membrane-bound protein [K27775]

Modules complete in this genome:
  Galactofuranan biosynthesis, decaprenyl phosphate + UDP-GlcNAc (+ dTDP-Rha/UDP-Galf) => GL-5 (M00888)
